One subsystem of Gut microbiome atlas model msp_0003, a genome-scale metabolic model of Bacteroides cellulosilyticus (metagenomic species pangenome msp_0003): 17 reactions.
The model file names no subsystems; reactions are grouped by the subsystem or pathway that their identifiers have in BiGG, VMH, KEGG or MetaCyc, so a group may be only a fragment of its pathway.

1. (R)-Mevalonate:NAD+ oxidoreductase (CoA-acetylating), EC 1.1.1.88
   2 NAD + CoA + Mevalonic acid <-> 2 NADH + 2 H+ + HMG-CoA  (cytosol)

2. ATP:(R)-5-phosphomevalonate phosphotransferase, EC 2.7.4.2
   ATP + 5-phosphomevalonate <-> ADP + 5-diphosphomevalonate  (cytosol)

3. ATP:(R)-5-diphosphomevalonate carboxy-lyase (dehydrating), EC 4.1.1.33
   ATP + 5-diphosphomevalonate -> ADP + Phosphate + CO2 + Isopentenyldiphosphate  (cytosol)

4. Isopentenyl-diphosphate delta3-delta2-isomerase, EC 5.3.3.2
   Isopentenyldiphosphate <-> DMAPP  (cytosol)

5. Dimethylallyl-diphosphate:isopentenyl-diphosphate, EC 2.5.1.1, 2.5.1.10, 2.5.1.29
   Isopentenyldiphosphate + DMAPP -> PPi + Geranyldiphosphate  (cytosol)

6. Geranyl-diphosphate:isopentenyl-diphosphate geranyltrans-transferase, EC 2.5.1.1, 2.5.1.10, 2.5.1.29
   Isopentenyldiphosphate + Geranyldiphosphate -> PPi + Farnesyldiphosphate  (cytosol)

7. trans,trans-Farnesyl-diphosphate:isopentenyl-diphosphate, EC 2.5.1.29
   Isopentenyldiphosphate + Farnesyldiphosphate -> PPi + Geranylgeranyl diphosphate  (cytosol)

8. Hexaprenyl-pyrophosphate-synthase, EC 2.5.1.83
   3 Isopentenyldiphosphate + Farnesyldiphosphate -> 3 PPi + all-trans-Hexaprenyl diphosphate  (cytosol)

9. di-trans,poly-cis-Decaprenyl-diphosphate:isopentenyl-diphosphate, EC 2.5.1.31
   7 Isopentenyldiphosphate + trans,trans,cis-Geranylgeranyl diphosphate -> 7 PPi + Bactoprenyl diphosphate  (cytosol)

10. 2-trans,6-trans-farnesol:NADP+ 1-oxidoreductase, EC 1.1.1.216
   NADPH + H+ + 2-trans,6-trans-Farnesal -> NADP + 2-trans,6-trans-Farnesol  (cytosol)

11. CTP: 2-C-Methyl-D-erythritol 4-phosphate cytidylyltransferase, EC 2.7.7.60
   CTP + 2-C-methyl-D-erythritol4-phosphate <-> PPi + 4--cytidine5-diphospho-2-C-methyl-D-erythritol  (cytosol)

12. ATP: 4-(Cytidine 5'-diphospho)-2-C-methyl-D-erythritol, EC 2.7.1.148
   ATP + 4--cytidine5-diphospho-2-C-methyl-D-erythritol <-> ADP + 2-phospho-4--cytidine5-diphospho-2-C-methyl-D-erythritol  (cytosol)

13. 2-Phospho-4-(cytidine 5'-diphospho)-2-C-methyl-D-erythritol, EC 4.6.1.12
   CMP + 2-C-methyl-D-erythritol2-4-cyclodiphosphate -> 2-phospho-4--cytidine5-diphospho-2-C-methyl-D-erythritol  (cytosol)

14. 1-Deoxy-D-xylulose-5-phosphate isomeroreductase, EC 1.1.1.267
   NADP + 2-C-methyl-D-erythritol4-phosphate <-> NADPH + H+ + 1-deoxy-D-xylulose5-phosphate  (cytosol)

15. (E)-4-hydroxy-3-methylbut-2-en-1-yl-diphosphate:oxidized ferredoxinoxidoreductase (hydrating), EC 1.17.7.1
   2-C-methyl-D-erythritol2-4-cyclodiphosphate + 2 Reducedferredoxin <-> H2O + 1-Hydroxy-2-methyl-2-butenyl 4-diphosphate + 2 Oxidizedferredoxin  (cytosol)

16. isopentenyl-diphosphate:NAD(P)+ oxidoreductase, EC 1.17.1.2
   NADPH + H+ + 1-Hydroxy-2-methyl-2-butenyl 4-diphosphate -> H2O + NADP + Isopentenyldiphosphate  (cytosol)

17. 1-hydroxy-2-methyl-2-(E)-butenyl 4-diphosphate reductase (dmpp), EC 1.17.1.2
   NADH + H+ + 1-Hydroxy-2-methyl-2-butenyl 4-diphosphate -> H2O + NAD + DMAPP  (cytosol)

Subsystem: Terpenoid backbone biosynthesis